One subsystem of genome-scale metabolic model for Pseudomonas aeruginosa PAO1 (medeirosfilho1/Integration-paeruginosa), a genome-scale metabolic model of Pseudomonas aeruginosa PAO1: 4 reactions and 4 genes.

1. UDPglucose:alpha-D-galactose-1-phosphate uridylyltransferase, EC 2.7.7.12
   UDP-glucose + D-Galactose 1-phosphate <=> UDP-galactose + Glucose-1-phosphate  (cytosol)
   Genes: null
   Note: PROTEIN_ASSOCIATION: null
PROTEIN_CLASS: 2.7.7.12
SOURCE: iMO1056
DGR: 0
DGR_ERROR: 2
KEGG: R00955
METACYC: GALACTURIDYLYLTRANS-RXN.c.plantexp.CPD-12575
BIGG: GAL7_2|UGLT
IMO1056: UGLT
KEGG_PATHWAY: Galactose metabolism|Amino sugar and nucleotide sugar metabolism
METACYC_PATHWAY: Activation-Inactivation-Interconversion|Biosynthesis|CARBO-BIOSYNTHESIS|COLANSYN-PWY|Carbohydrates-Biosynthesis|Carbohydrates-Degradation|Cell-Structure-Biosynthesis|Degradation|GALACTOSE-DEGRADATION|Interconversion|PWY-5114|PWY-6317|PWY-6527|SUGAR-NUCLEOTIDES|Sugars-And-Polysaccharides
MODELSEED_PATHWAY: null
REFEREN

2. N-Acetyl-D-galactosamine 6-phosphate amidohydrolase, EC 3.5.1.25
   H2O + N-Acetyl-D-galactosamine 6-phosphate => Acetate + D-Galactosamine 6-phosphate  (cytosol)
   Genes: PA3758
   Note: PROTEIN_ASSOCIATION: PA3758
PROTEIN_CLASS: 3.5.1.25
SOURCE: Curation
DGR: -2
DGR_ERROR: 0.98
KEGG: R05168
METACYC: 3.5.1.80-RXN.c
BIGG: null
IMO1056: null
KEGG_PATHWAY: null
METACYC_PATHWAY: null
MODELSEED_PATHWAY: null
REFERENCES: null

3. rxn11877, EC 5.3.1.-
   H2O + D-Galactosamine 6-phosphate => NH3 + D-Tagatose 6-phosphate  (cytosol)
   Genes: PA3759
   Note: PROTEIN_ASSOCIATION: PA3759
PROTEIN_CLASS: 3.5.99.-
SOURCE: Curation
DGR: 1.58
DGR_ERROR: 0.96
KEGG: R08365
METACYC: RXN-13548
BIGG: null
IMO1056: null
KEGG_PATHWAY: null
METACYC_PATHWAY: null
MODELSEED_PATHWAY: null
REFERENCES: null

4. ATP:D-tagatose-6-phosphate 1-phosphotransferase, EC 2.7.1.11, 2.7.1.144, 2.7.1.56
   ATP + D-Tagatose 6-phosphate => ADP + D-Tagatose 1,6-biphosphate  (cytosol)
   Genes: fruK [PA3561]
   Note: PROTEIN_ASSOCIATION: FruK
PROTEIN_CLASS: 2.7.1.56
SOURCE: iMO1056|Opt208964
DGR: -14.03
DGR_ERROR: 0.24
KEGG: R03236
METACYC: TAGAKIN-RXN.c
BIGG: null
IMO1056: PFK_2
KEGG_PATHWAY: Galactose metabolism
METACYC_PATHWAY: Carbohydrates-Degradation|Degradation|GALACTITOLCAT-PWY|GALACTOSE-DEGRADATION|LACTOSE-DEG|LACTOSECAT-PWY|SECONDARY-METABOLITE-DEGRADATION|SUGAR-ALCOHOLS-DEG|Sugar-Derivatives|Sugars-And-Polysaccharides
MODELSEED_PATHWAY: Scenario:Lactose and Galactose Uptake and Utilization/Lactose6P to Galactose6P and Glucose;Scenario:Lactose and Galactose Uptake and Utilization/Galactose6P to G

Genes: null, fruK, PA3758, PA3759

Subsystem: Galactose metabolism